Edwardsiella_ictaluri_Metacyc (JunGeng/Microbiota-D3): methylaspartate cycle
Organism: Edwardsiella ictaluri
6 reactions and 7 genes.

reaction | equation | compartment | EC | gene rule | PMID
FUMHYDR-RXN: fumarase;fumarate hydratase;fumarase C;fumarase A;fumarase B | (S)-malate <-> fumarate + H2O | system | 4.2.1.2 | fumC [WP_015871385.1] or fumA [WP_015871672.1] | -
SUCCCOASYN-RXN: succinyl-CoA synthetase (ADP-forming);succinate-CoA ligase;Succinyl-CoA ligase;succinyl-CoA ligase | ATP + CoA + succinate <-> ADP + phosphate + succinyl-CoA | system | 6.2.1.5 | sucD [WP_015872122.1] or sucC [WP_015872123.1] | -
MALATE-DEH-RXN: malate dehydrogenase;malate dehydrogenase (NAD-linked);malate dehydrogenase (NAD) | (S)-malate + NAD+ <-> NADH + oxaloacetate + H+ | system | 1.1.1.37 | mdh [WP_015869887.1] | -
CITSYN-RXN: citrate synthase | acetyl-CoA + oxaloacetate + H2O -> citrate + CoA + H+ | system | 2.3.3.16, 2.3.3.1 | DB741_RS13185 [WP_015872131.1] | -
ACONITATEDEHYDR-RXN: citrate hydro-lyase;citrate dehydratase;citrate hydro-lyase (cis-aconitate-forming);aconitase;aconitate hydratase;Cytoplasmic aconitate hydratase | citrate <-> cis-aconitate + H2O | system | - | acnB [WP_015870177.1] | -
ACONITATEHYDR-RXN: D-threo-isocitrate hydro-lyase (cis-aconitate-forming);aconitate hydratase;aconitase | cis-aconitate + H2O <-> D-threo-isocitrate | system | - | acnB [WP_015870177.1] | -

Genes: fumC, fumA, DB741_RS13185, acnB, sucD, sucC, mdh